Fatty acid synthesis in Escherichia coli XH140A
Subsystem of AGORA2 Escherichia coli XH140A, a genome-scale metabolic model of Escherichia coli XH140A, version 2.01. It holds 126 reactions and 8 genes.

1. 2-methylpropionyl-ACPmalonyl-[acyl-carrier-protein] C-acyltransferase (decarboxylating) (3OAS2M3), EC 2.3.1.41
   2-methylpropionyl-ACP,isobutyryl-ACP + H+ + Malonyl-[acyl-carrier protein] -> 4-methyl-3-oxo-pentanoyl-ACP + acyl carrier protein + CO2  (cytosol)
   Genes: IAE_RS13760 and IAE_RS13740

2. 4-methyl-3-oxo-pentanoyl-ACPNADP+ oxidoreductase (3OAR4M5), EC 1.1.1.100
   4-methyl-3-oxo-pentanoyl-ACP + H+ + NADPH <-> 4-methyl-3-hydroxy-pentanoyl-ACP + NADP+  (cytosol)
   Genes: IAE_RS13750

3. 3-methylbutanoyl-ACPmalonyl-[acyl-carrier-protein] C-acyltransferase (decarboxylating) (3OAS3M4), EC 2.3.1.41
   3-methylbutanoyl-ACP,isovaleryl-ACP + H+ + Malonyl-[acyl-carrier protein] -> 5-methyl-3-oxo-hexanoyl-ACP + acyl carrier protein + CO2  (cytosol)
   Genes: IAE_RS13740 and IAE_RS13760

4. 5-methyl-3-oxo-hexanoyl-ACPNADP+ oxidoreductase (3OAR5M6), EC 1.1.1.100
   5-methyl-3-oxo-hexanoyl-ACP + H+ + NADPH <-> 5-methyl-3-hydroxy-hexanoyl-ACP + NADP+  (cytosol)
   Genes: IAE_RS13750

5. 5-methyl-3-hydroxy-hexanoyl-ACP hydro-lyase (3HAD5M6), EC 4.2.1.59
   5-methyl-3-hydroxy-hexanoyl-ACP -> 5-methyl-trans-hex-2-enoyl-ACP + H2O  (cytosol)

6. 5-methyl-trans-hex-2-enoyl-ACPNAD+ oxidoreductase (A-specific) (EAR5M6x), EC 1.3.1.9
   5-methyl-trans-hex-2-enoyl-ACP + H+ + NADH -> 5-methyl-hexanoyl-ACP + NAD+  (cytosol)
   Genes: IAE_RS15280

7. 5-methyl-hexanoyl-ACPmalonyl-[acyl-carrier-protein] C-acyltransferase (decarboxylating) (3OAS5M6), EC 2.3.1.41
   5-methyl-hexanoyl-ACP + H+ + Malonyl-[acyl-carrier protein] -> 7-methyl-3-oxo-octanoyl-ACP + acyl carrier protein + CO2  (cytosol)
   Genes: IAE_RS13760 and IAE_RS13740

8. 7-methyl-3-oxo-octanoyl-ACPNADP+ oxidoreductase (3OAR7M8), EC 1.1.1.100
   7-methyl-3-oxo-octanoyl-ACP + H+ + NADPH <-> 7-methyl-3-hydroxy-octanoyl-ACP + NADP+  (cytosol)
   Genes: IAE_RS13750

9. 7-methyl-3-hydroxy-octanoyl-ACP hydro-lyase (3HAD7M8), EC 4.2.1.59
   7-methyl-3-hydroxy-octanoyl-ACP -> 7-methyl-trans-oct-2-enoyl-ACP + H2O  (cytosol)

10. 7-methyl-trans-oct-2-enoyl-ACPNAD+ oxidoreductase (A-specific) (EAR7M8x), EC 1.3.1.9
   7-methyl-trans-oct-2-enoyl-ACP + H+ + NADH -> 7-methyl-octanoyl-ACP + NAD+  (cytosol)
   Genes: IAE_RS15280

11. 7-methyl-octanoyl-ACPmalonyl-[acyl-carrier-protein] C-acyltransferase (decarboxylating) (3OAS7M8), EC 2.3.1.41
   7-methyl-octanoyl-ACP + H+ + Malonyl-[acyl-carrier protein] -> 9-methyl-3-oxo-decanoyl-ACP + acyl carrier protein + CO2  (cytosol)
   Genes: IAE_RS13740 and IAE_RS13760

12. 9-methyl-3-oxo-decanoyl-ACPNADP+ oxidoreductase (3OAR9M10), EC 1.1.1.100
   9-methyl-3-oxo-decanoyl-ACP + H+ + NADPH <-> 9-methyl-3-hydroxy-decanoyl-ACP + NADP+  (cytosol)
   Genes: IAE_RS13750

13. 9-methyl-3-hydroxy-decanoyl-ACP hydro-lyase (3HAD9M10), EC 4.2.1.59
   9-methyl-3-hydroxy-decanoyl-ACP -> 9-methyl-trans-dec-2-enoyl-ACP + H2O  (cytosol)

14. 9-methyl-trans-dec-2-enoyl-ACPNAD+ oxidoreductase (A-specific) (EAR9M10x), EC 1.3.1.9
   9-methyl-trans-dec-2-enoyl-ACP + H+ + NADH -> 9-methyl-decanoyl-ACP + NAD+  (cytosol)
   Genes: IAE_RS15280

15. 9-methyl-decanoyl-ACPmalonyl-[acyl-carrier-protein] C-acyltransferase (decarboxylating) (3OAS9M10), EC 2.3.1.41
   9-methyl-decanoyl-ACP + H+ + Malonyl-[acyl-carrier protein] -> 11-methyl-3-oxo-dodecanoyl-ACP + acyl carrier protein + CO2  (cytosol)
   Genes: IAE_RS13760 and IAE_RS13740

16. 11-methyl-3-oxo-dodecanoyl-ACPNADP+ oxidoreductase (3OAR11M12), EC 1.1.1.100
   11-methyl-3-oxo-dodecanoyl-ACP + H+ + NADPH <-> 11-methyl-3-hydroxy-dodecanoyl-ACP + NADP+  (cytosol)
   Genes: IAE_RS13750

17. 11-methyl-3-hydroxy-dodecanoyl-ACP hydro-lyase (3HAD11M12), EC 4.2.1.59
   11-methyl-3-hydroxy-dodecanoyl-ACP -> 11-methyl-trans-dodec-2-enoyl-ACP + H2O  (cytosol)

18. 11-methyl-trans-dodec-2-enoyl-ACPNAD+ oxidoreductase (A-specific) (EAR11M12x), EC 1.3.1.9
   11-methyl-trans-dodec-2-enoyl-ACP + H+ + NADH -> 11-methyl-dodecanoyl-ACP + NAD+  (cytosol)
   Genes: IAE_RS15280

19. 11-methyl-dodecanoyl-ACPmalonyl-[acyl-carrier-protein] C-acyltransferase (decarboxylating) (3OAS11M12), EC 2.3.1.41
   11-methyl-dodecanoyl-ACP + H+ + Malonyl-[acyl-carrier protein] -> 13-methyl-3-oxo-tetra-decanoyl-ACP + acyl carrier protein + CO2  (cytosol)
   Genes: IAE_RS13740 and IAE_RS13760

20. 13-methyl-3-oxo-tetra-decanoyl-ACPNADP+ oxidoreductase (3OAR13M14), EC 1.1.1.100
   13-methyl-3-oxo-tetra-decanoyl-ACP + H+ + NADPH <-> 13-methyl-3-hydroxy-tetra-decanoyl-ACP + NADP+  (cytosol)
   Genes: IAE_RS13750

21. 13-methyl-3-hydroxy-tetra-decanoyl-ACP hydro-lyase (3HAD13M14), EC 4.2.1.59
   13-methyl-3-hydroxy-tetra-decanoyl-ACP -> 13-methyl-trans-tetra-dec-2-enoyl-ACP + H2O  (cytosol)

22. 13-methyl-trans-tetra-dec-2-enoyl-ACPNAD+ oxidoreductase (A-specific) (EAR13M14x), EC 1.3.1.9
   13-methyl-trans-tetra-dec-2-enoyl-ACP + H+ + NADH -> 13-methyl-tetra-decanoyl-ACP + NAD+  (cytosol)
   Genes: IAE_RS15280

23. 13-methyl-tetra-decanoyl-ACPmalonyl-[acyl-carrier-protein] C-acyltransferase (decarboxylating) (3OAS13M14), EC 2.3.1.41
   13-methyl-tetra-decanoyl-ACP + H+ + Malonyl-[acyl-carrier protein] -> 15-methyl-3-oxo-hexa-decanoyl-ACP + acyl carrier protein + CO2  (cytosol)
   Genes: IAE_RS13760 and IAE_RS13740

24. 15-methyl-3-oxo-hexa-decanoyl-ACPNADP+ oxidoreductase (3OAR15M16), EC 1.1.1.100
   15-methyl-3-oxo-hexa-decanoyl-ACP + H+ + NADPH <-> 15-methyl-3-hydroxy-hexa-decanoyl-ACP + NADP+  (cytosol)
   Genes: IAE_RS13750

25. 15-methyl-3-hydroxy-hexa-decanoyl-ACP hydro-lyase (3HAD15M16), EC 4.2.1.59
   15-methyl-3-hydroxy-hexa-decanoyl-ACP -> 15-methyl-trans-hexa-dec-2-enoyl-ACP + H2O  (cytosol)

26. 15-methyl-trans-hexa-dec-2-enoyl-ACPNAD+ oxidoreductase (A-specific) (EAR15M16x), EC 1.3.1.9
   15-methyl-trans-hexa-dec-2-enoyl-ACP + H+ + NADH -> 15-methyl-hexa-decanoyl-ACP + NAD+  (cytosol)
   Genes: IAE_RS15280

27. 4-methyl-3-oxo-hexanoyl-ACPmalonyl-[acyl-carrier-protein] C-acyltransferase (decarboxylating) (3OAS4M3O6), EC 2.3.1.41
   2-methylbutanoyl-ACP,2-methylbutyryl-ACP + H+ + Malonyl-[acyl-carrier protein] -> 4-methyl-3-oxo-hexanoyl-ACP + acyl carrier protein + CO2  (cytosol)
   Genes: IAE_RS13740 and IAE_RS13760

28. 4-methyl-3-oxo-hexanoyl-ACPNADP+ oxidoreductase (3OAR4M6), EC 1.1.1.100
   4-methyl-3-oxo-hexanoyl-ACP + H+ + NADPH <-> 4-methyl-3-hydroxy-hexanoyl-ACP + NADP+  (cytosol)
   Genes: IAE_RS13750

29. 4-methyl-3-hydroxy-hexanoyl-ACP hydro-lyase (3HAD4M6), EC 4.2.1.59
   4-methyl-3-hydroxy-hexanoyl-ACP -> 4-methyl-trans-hex-2-enoyl-ACP + H2O  (cytosol)

30. 4-methyl-trans-hex-2-enoyl-ACPNAD+ oxidoreductase (A-specific) (EAR4M6x), EC 1.3.1.9
   4-methyl-trans-hex-2-enoyl-ACP + H+ + NADH -> 4-methyl-hexanoyl-ACP + NAD+  (cytosol)
   Genes: IAE_RS15280

31. 4-methyl-hexanoyl-ACPmalonyl-[acyl-carrier-protein] C-acyltransferase (decarboxylating) (3OAS4M6), EC 2.3.1.41
   4-methyl-hexanoyl-ACP + H+ + Malonyl-[acyl-carrier protein] -> 6-methyl-3-oxo-octanoyl-ACP + acyl carrier protein + CO2  (cytosol)
   Genes: IAE_RS13740 and IAE_RS13760

32. 6-methyl-3-oxo-octanoyl-ACPNADP+ oxidoreductase (3OAR6M8), EC 1.1.1.100
   6-methyl-3-oxo-octanoyl-ACP + H+ + NADPH <-> 6-methyl-3-hydroxy-octanoyl-ACP + NADP+  (cytosol)
   Genes: IAE_RS13750

33. 6-methyl-3-hydroxy-octanoyl-ACP hydro-lyase (3HAD6M8), EC 4.2.1.59
   6-methyl-3-hydroxy-octanoyl-ACP -> 6-methyl-trans-oct-2-enoyl-ACP + H2O  (cytosol)

34. 6-methyl-trans-oct-2-enoyl-ACPNAD+ oxidoreductase (A-specific) (EAR6M8x), EC 1.3.1.9
   6-methyl-trans-oct-2-enoyl-ACP + H+ + NADH -> 6-methyl-octanoyl-ACP + NAD+  (cytosol)
   Genes: IAE_RS15280

35. 6-methyl-octanoyl-ACPmalonyl-[acyl-carrier-protein] C-acyltransferase (decarboxylating) (3OAS6M8), EC 2.3.1.41
   6-methyl-octanoyl-ACP + H+ + Malonyl-[acyl-carrier protein] -> 8-methyl-3-oxo-decanoyl-ACP + acyl carrier protein + CO2  (cytosol)
   Genes: IAE_RS13740 and IAE_RS13760

36. 8-methyl-3-oxo-decanoyl-ACPNADP+ oxidoreductase (3OAR8M10), EC 1.1.1.100
   8-methyl-3-oxo-decanoyl-ACP + H+ + NADPH <-> 8-methyl-3-hydroxy-decanoyl-ACP + NADP+  (cytosol)
   Genes: IAE_RS13750

37. 8-methyl-3-hydroxy-decanoyl-ACP hydro-lyase (3HAD8M10), EC 4.2.1.59
   8-methyl-3-hydroxy-decanoyl-ACP -> 8-methyl-trans-dec-2-enoyl-ACP + H2O  (cytosol)

38. 8-methyl-trans-dec-2-enoyl-ACPNAD+ oxidoreductase (A-specific) (EAR8M10x), EC 1.3.1.9
   8-methyl-trans-dec-2-enoyl-ACP + H+ + NADH -> 8-methyl-decanoyl-ACP + NAD+  (cytosol)
   Genes: IAE_RS15280

39. 8-methyl-decanoyl-ACPmalonyl-[acyl-carrier-protein] C-acyltransferase (decarboxylating) (3OAS8M10), EC 2.3.1.41
   8-methyl-decanoyl-ACP + H+ + Malonyl-[acyl-carrier protein] -> 10-methyl-3-oxo-dodecanoyl-ACP + acyl carrier protein + CO2  (cytosol)
   Genes: IAE_RS13740 and IAE_RS13760

40. 10-methyl-3-oxo-dodecanoyl-ACPNADP+ oxidoreductase (3OAR10M12), EC 1.1.1.100
   10-methyl-3-oxo-dodecanoyl-ACP + H+ + NADPH <-> 10-methyl-3-hydroxy-dodecanoyl-ACP + NADP+  (cytosol)
   Genes: IAE_RS13750

41. 10-methyl-3-hydroxy-dodecanoyl-ACP hydro-lyase (3HAD10M12), EC 4.2.1.59
   10-methyl-3-hydroxy-dodecanoyl-ACP -> 10-methyl-trans-dodec-2-enoyl-ACP + H2O  (cytosol)

42. 10-methyl-trans-dodec-2-enoyl-ACPNAD+ oxidoreductase (A-specific) (EAR10M12x), EC 1.3.1.9
   10-methyl-trans-dodec-2-enoyl-ACP + H+ + NADH -> 10-methyl-dodecanoyl-ACP + NAD+  (cytosol)
   Genes: IAE_RS15280

43. 10-methyl-dodecanoyl-ACPmalonyl-[acyl-carrier-protein] C-acyltransferase (decarboxylating) (3OAS10M12), EC 2.3.1.41
   10-methyl-dodecanoyl-ACP + H+ + Malonyl-[acyl-carrier protein] -> 12-methyl-3-oxo-tetra-decanoyl-ACP + acyl carrier protein + CO2  (cytosol)
   Genes: IAE_RS13740 and IAE_RS13760

44. 12-methyl-3-oxo-tetra-decanoyl-ACPNADP+ oxidoreductase (3OAR12M14), EC 1.1.1.100
   12-methyl-3-oxo-tetra-decanoyl-ACP + H+ + NADPH <-> 12-methyl-3-hydroxy-tetra-decanoyl-ACP + NADP+  (cytosol)
   Genes: IAE_RS13750

45. 12-methyl-3-hydroxy-tetra-decanoyl-ACP hydro-lyase (3HAD12M14), EC 4.2.1.59
   12-methyl-3-hydroxy-tetra-decanoyl-ACP -> 12-methyl-trans-tetra-dec-2-enoyl-ACP + H2O  (cytosol)

46. 12-methyl-trans-tetra-dec-2-enoyl-ACPNAD+ oxidoreductase (A-specific) (EAR12M14x), EC 1.3.1.9
   12-methyl-trans-tetra-dec-2-enoyl-ACP + H+ + NADH -> 12-methyl-tetra-decanoyl-ACP + NAD+  (cytosol)
   Genes: IAE_RS15280

47. 12-methyl-tetra-decanoyl-ACPmalonyl-[acyl-carrier-protein] C-acyltransferase (decarboxylating) (3OAS12M14), EC 2.3.1.41
   12-methyl-tetra-decanoyl-ACP + H+ + Malonyl-[acyl-carrier protein] -> 14-methyl-3-oxo-hexa-decanoyl-ACP + acyl carrier protein + CO2  (cytosol)
   Genes: IAE_RS13760 and IAE_RS13740

48. 14-methyl-3-oxo-hexa-decanoyl-ACPNADP+ oxidoreductase (3OAR14M16), EC 1.1.1.100
   14-methyl-3-oxo-hexa-decanoyl-ACP + H+ + NADPH <-> 14-methyl-3-hydroxy-hexa-decanoyl-ACP + NADP+  (cytosol)
   Genes: IAE_RS13750

49. 14-methyl-3-hydroxy-hexa-decanoyl-ACP hydro-lyase (3HAD14M16), EC 4.2.1.59
   14-methyl-3-hydroxy-hexa-decanoyl-ACP -> 14-methyl-trans-hexa-dec-2-enoyl-ACP + H2O  (cytosol)

50. 14-methyl-trans-hexa-dec-2-enoyl-ACPNAD+ oxidoreductase (A-specific) (EAR14M16x), EC 1.3.1.9
   14-methyl-trans-hexa-dec-2-enoyl-ACP + H+ + NADH -> 14-methyl-hexa-decanoyl-ACP + NAD+  (cytosol)
   Genes: IAE_RS15280

51. 10-methyl-trans-undec-2-enoyl-ACPNAD+ oxidoreductase (A-specific) (EAR10M11x), EC 1.3.1.9
   10-methyl-trans-undec-2-enoyl-ACP + H+ + NADH -> 10-methyl-undecanoyl-ACP + NAD+  (cytosol)
   Genes: IAE_RS15280

52. 10-methyl-undecanoyl-ACPmalonyl-[acyl-carrier-protein] C-acyltransferase (decarboxylating) (3OAS10M11), EC 2.3.1.41
   10-methyl-undecanoyl-ACP + H+ + Malonyl-[acyl-carrier protein] -> 12-methyl-3-oxo-tridecanoyl-ACP + acyl carrier protein + CO2  (cytosol)
   Genes: IAE_RS13760 and IAE_RS13740

53. 12-methyl-3-oxo-tridecanoyl-ACPNADP+ oxidoreductase (3OAR12M13), EC 1.1.1.100
   12-methyl-3-oxo-tridecanoyl-ACP + H+ + NADPH <-> 12-methyl-3-hydroxy-tridecanoyl-ACP + NADP+  (cytosol)
   Genes: IAE_RS13750

54. 12-methyl-trans-tridec-2-enoyl-ACPNAD+ oxidoreductase (A-specific) (EAR12M13x), EC 1.3.1.9
   12-methyl-trans-tridec-2-enoyl-ACP + H+ + NADH -> 12-methyl-tridecanoyl-ACP + NAD+  (cytosol)
   Genes: IAE_RS15280

55. 12-methyl-tridecanoyl-ACPmalonyl-[acyl-carrier-protein] C-acyltransferase (decarboxylating) (3OAS12M13), EC 2.3.1.41
   12-methyl-tridecanoyl-ACP + H+ + Malonyl-[acyl-carrier protein] -> 14-methyl-3-oxo-pentadecanoyl-ACP + acyl carrier protein + CO2  (cytosol)
   Genes: IAE_RS13740 and IAE_RS13760

56. 14-methyl-3-oxo-pentadecanoyl-ACPNADP+ oxidoreductase (3OAR14M15), EC 1.1.1.100
   14-methyl-3-oxo-pentadecanoyl-ACP + H+ + NADPH <-> 14-methyl-3-hydroxy-pentadecanoyl-ACP + NADP+  (cytosol)
   Genes: IAE_RS13750

57. 14-methyl-trans-pentadec-2-enoyl-ACPNAD+ oxidoreductase (A-specific) (EAR14M15x), EC 1.3.1.9
   14-methyl-trans-pentadec-2-enoyl-ACP + H+ + NADH -> 14-methyl-pentadecanoyl-ACP + NAD+  (cytosol)
   Genes: IAE_RS15280

58. 4-methyl-trans-pent-2-enoyl-ACPNAD+ oxidoreductase (A-specific) (EAR4M5x), EC 1.3.1.9
   4-methyl-trans-pent-2-enoyl-ACP + H+ + NADH -> 4-methyl-pentanoyl-ACP + NAD+  (cytosol)
   Genes: IAE_RS15280

59. 4-methyl-pentanoyl-ACPmalonyl-[acyl-carrier-protein] C-acyltransferase (decarboxylating) (3OAS4M5), EC 2.3.1.41
   4-methyl-pentanoyl-ACP + H+ + Malonyl-[acyl-carrier protein] -> 6-methyl-3-oxo-heptanoyl-ACP + acyl carrier protein + CO2  (cytosol)
   Genes: IAE_RS13740 and IAE_RS13760

60. 6-methyl-3-oxo-heptanoyl-ACPNADP+ oxidoreductase (3OAR6M7), EC 1.1.1.100
   6-methyl-3-oxo-heptanoyl-ACP + H+ + NADPH <-> 6-methyl-3-hydroxy-heptanoyl-ACP + NADP+  (cytosol)
   Genes: IAE_RS13750

61. 6-methyl-trans-hept-2-enoyl-ACPNAD+ oxidoreductase (A-specific) (EAR6M7x), EC 1.3.1.9
   6-methyl-trans-hept-2-enoyl-ACP + H+ + NADH -> 6-methyl-heptanoyl-ACP + NAD+  (cytosol)
   Genes: IAE_RS15280

62. 6-methyl-heptanoyl-ACPmalonyl-[acyl-carrier-protein] C-acyltransferase (decarboxylating) (3OAS6M7), EC 2.3.1.41
   6-methyl-heptanoyl-ACP + H+ + Malonyl-[acyl-carrier protein] -> 8-methyl-3-oxo-nonanoyl-ACP + acyl carrier protein + CO2  (cytosol)
   Genes: IAE_RS13740 and IAE_RS13760

63. 8-methyl-3-oxo-nonanoyl-ACPNADP+ oxidoreductase (3OAR8M9), EC 1.1.1.100
   8-methyl-3-oxo-nonanoyl-ACP + H+ + NADPH <-> 8-methyl-3-hydroxy-nonanoyl-ACP + NADP+  (cytosol)
   Genes: IAE_RS13750

64. 8-methyl-trans-non-2-enoyl-ACPNAD+ oxidoreductase (A-specific) (EAR8M9x), EC 1.3.1.9
   8-methyl-trans-non-2-enoyl-ACP + H+ + NADH -> 8-methyl-nonanoyl-ACP + NAD+  (cytosol)
   Genes: IAE_RS15280

65. 8-methyl-nonanoyl-ACPmalonyl-[acyl-carrier-protein] C-acyltransferase (decarboxylating) (3OAS8M9), EC 2.3.1.41
   8-methyl-nonanoyl-ACP + H+ + Malonyl-[acyl-carrier protein] -> 10-methyl-3-oxo-undecanoyl-ACP + acyl carrier protein + CO2  (cytosol)
   Genes: IAE_RS13760 and IAE_RS13740

66. 10-methyl-3-oxo-undecanoyl-ACPNADP+ oxidoreductase (3OAR10M11), EC 1.1.1.100
   10-methyl-3-oxo-undecanoyl-ACP + H+ + NADPH <-> 10-methyl-3-hydroxy-undecanoyl-ACP + NADP+  (cytosol)
   Genes: IAE_RS13750

67. 3-hydroxyacyl-CoA dehydratase (3-hydroxyisobutyryl-CoA) (ECOAH12), EC 4.2.1.17
   2-Methylprop-2-enoyl-CoA + H2O -> (S)-3-Hydroxyisobutyryl-CoA  (cytosol)
   Genes: IAE_RS09260 or IAE_RS11335

68. 2-Methylprop-2-enoyl-CoA (2-Methylbut-2-enoyl-CoA) (ECOAH9), EC 4.2.1.17
   2-methylcrotonoyl-CoA(4-) + H2O <-> (2S,3S)-3-hydroxy-2-methylbutanoyl-CoA(4-)  (cytosol)
   Genes: IAE_RS09260 or IAE_RS11335

69. 3-hydroxyacyl-CoA dehydrogenase (2-Methylacetoacetyl-CoA) (HACD9), EC 1.1.1.35
   (2S,3S)-3-hydroxy-2-methylbutanoyl-CoA(4-) + NAD+ <-> 2-methylacetoacetyl-CoA(4-) + H+ + NADH  (cytosol)
   Genes: (IAE_RS09260 or IAE_RS11335) and unknown gene

70. Fatty-Acid- Coenzyme A Ligase (Tetradecanoate) (FACOAL140i), EC 6.2.1.3
   ATP + CoA + tetradecanoate (n-C14:0) -> AMP + Diphosphate + Tetradecanoyl-CoA (n-C14:0CoA)  (cytosol)
   Genes: IAE_RS19895

71. C160 Fatty Acid Activation (FACOAL160i), EC 6.2.1.3
   ATP + CoA + Hexadecanoate (n-C16:0) -> AMP + Palmitoyl-CoA (n-C16:0CoA) + Diphosphate  (cytosol)
   Genes: IAE_RS19895

72. Fatty-Acid- Coenzyme A Ligase (Hexadecenoate) (FACOAL161)
   ATP + CoA + Hexadecenoate (n-C16:1) <-> AMP + Hexadecenoyl-CoA (n-C16:1CoA) + Diphosphate  (cytosol)
   Genes: IAE_RS19895

73. C180 Fatty Acid Activation (FACOAL180i), EC 6.2.1.3
   ATP + CoA + octadecanoate (n-C18:0) -> AMP + Diphosphate + Stearoyl-CoA (n-C18:0CoA)  (cytosol)
   Genes: IAE_RS19895

74. C181 Fatty Acid Activation (FACOAL181i), EC 6.2.1.3
   ATP + CoA + octadecenoate (n-C18:1) -> AMP + Octadecenoyl-CoA (n-C18:1CoA) + Diphosphate  (cytosol)
   Genes: IAE_RS19895

75. fatty-acid--CoA ligase (ANTEISO15) (FACOALAI15), EC 6.2.1.3
   ATP + CoA + Fatty acid (Anteiso-C15:0) <-> fa4coa,Anteiso-C15:0 CoA Anteisopentadecanoyl-CoA + AMP + Diphosphate  (cytosol)
   Genes: IAE_RS19895

76. fatty-acid--CoA ligase (ANTEISO17) (FACOALAI17), EC 6.2.1.3
   ATP + CoA + Fatty acid (Anteiso-C17:0) <-> fa12coa,Anteiso-C17:0 CoA Anteisoheptadecanoyl-CoA + AMP + Diphosphate  (cytosol)
   Genes: IAE_RS19895

77. fatty-acid--CoA ligase (ISO14) (FACOALI14), EC 6.2.1.3
   ATP + CoA + Fatty acid (Iso-C14:0) <-> AMP + fa1coa,Iso-C14:0 CoA Isotetradecanoyl-CoA + Diphosphate  (cytosol)
   Genes: IAE_RS19895

78. fatty-acid--CoA ligase (ISO15) (FACOALI15), EC 6.2.1.3
   ATP + CoA + Fatty acid (Iso-C15:0) <-> AMP + fa3coa,Iso-C15:0 CoA Isopentadecanoyl-CoA + Diphosphate  (cytosol)
   Genes: IAE_RS19895

79. fatty-acid--CoA ligase (ISO16) (FACOALI16), EC 6.2.1.3
   ATP + CoA + Fatty acid (iso-C16:0) <-> AMP + fa6coa,Iso-C16:0 CoA Isohexadecanoyl-CoA + Diphosphate  (cytosol)
   Genes: IAE_RS19895

80. fatty-acid--CoA ligase (ISO17) (FACOALI17), EC 6.2.1.3
   ATP + CoA + Fatty acid (Iso-C17:0) <-> AMP + fa11coa, Iso-C17:0 CoA Isoheptadecanoyl-CoA + Diphosphate  (cytosol)
   Genes: IAE_RS19895

81. 3-hydroxyacyl-CoA dehydrogenase (acetoacetyl-CoA) (HACD1), EC 1.1.1.35
   Acetoacetyl-CoA + H+ + NADH <-> (S)-3-hydroxybutanoyl-CoA(4-) + NAD+  (cytosol)
   Genes: unknown gene and (IAE_RS11335 or IAE_RS09260)

82. 3-hydroxyacyl-CoA dehydratase (3-hydroxybutanoyl-CoA) (ECOAH1), EC 4.2.1.17
   (S)-3-hydroxybutanoyl-CoA(4-) <-> crotonoyl-CoA(4-) + H2O  (cytosol)
   Genes: IAE_RS11335 or IAE_RS09260

83. 3-hydroxyacyl-CoA dehydrogenase (3-oxohexanoyl-CoA) (HACD2), EC 1.1.1.35
   3-Oxohexanoyl-CoA + H+ + NADH <-> (S)-3-Hydroxyhexanoyl-CoA + NAD+  (cytosol)
   Genes: unknown gene and (IAE_RS09260 or IAE_RS11335)

84. 3-hydroxyacyl-CoA dehydrogenase (3-oxooctanoyl-CoA) (HACD3), EC 1.1.1.35
   3-Oxooctanoyl-CoA + H+ + NADH <-> (S)-3-Hydroxyoctanoyl-CoA + NAD+  (cytosol)
   Genes: (IAE_RS11335 or IAE_RS09260) and unknown gene

85. 3-hydroxyacyl-CoA dehydratase (3-hydroxyoctanoyl-CoA) (ECOAH3), EC 4.2.1.17
   (S)-3-Hydroxyoctanoyl-CoA <-> H2O + trans-Oct-2-enoyl-CoA  (cytosol)
   Genes: IAE_RS11335 or IAE_RS09260

86. 3-hydroxyacyl-CoA dehydrogenase (3-oxodecanoyl-CoA) (HACD4), EC 1.1.1.35
   3-Oxodecanoyl-CoA + H+ + NADH <-> (S)-3-Hydroxydecanoyl-CoA + NAD+  (cytosol)
   Genes: (IAE_RS09260 or IAE_RS11335) and unknown gene

87. 3-hydroxyacyl-CoA dehydratase (3-hydroxydecanoyl-CoA) (ECOAH4), EC 4.2.1.17
   (S)-3-Hydroxydecanoyl-CoA <-> trans-Dec-2-enoyl-CoA + H2O  (cytosol)
   Genes: IAE_RS09260 or IAE_RS11335

88. 3-hydroxyacyl-CoA dehydrogenase (3-oxododecanoyl-CoA) (HACD5), EC 1.1.1.35
   3-Oxododecanoyl-CoA + H+ + NADH <-> (S)-3-Hydroxydodecanoyl-CoA + NAD+  (cytosol)
   Genes: unknown gene and (IAE_RS11335 or IAE_RS09260)

89. 3-hydroxyacyl-CoA dehydratase (3-hydroxydodecanoyl-CoA) (ECOAH5), EC 4.2.1.17
   (S)-3-Hydroxydodecanoyl-CoA <-> trans-Dodec-2-enoyl-CoA + H2O  (cytosol)
   Genes: IAE_RS11335 or IAE_RS09260

90. 3-hydroxyacyl-CoA dehydrogenase (3-oxotetradecanoyl-CoA) (HACD6), EC 1.1.1.35
   3-Oxotetradecanoyl-CoA + H+ + NADH <-> (S)-3-Hydroxytetradecanoyl-CoA + NAD+  (cytosol)
   Genes: unknown gene and (IAE_RS11335 or IAE_RS09260)

91. 3-hydroxyacyl-CoA dehydratase (3-hydroxytetradecanoyl-CoA) (ECOAH6), EC 4.2.1.17
   (S)-3-Hydroxytetradecanoyl-CoA <-> H2O + trans-Tetradec-2-enoyl-CoA  (cytosol)
   Genes: IAE_RS11335 or IAE_RS09260

92. 3-hydroxyacyl-CoA dehydrogenase (3-oxohexadecanoyl-CoA) (HACD7), EC 1.1.1.35
   3-oxopalmitoyl-CoA(4-) + H+ + NADH <-> (S)-3-Hydroxyhexadecanoyl-CoA + NAD+  (cytosol)
   Genes: unknown gene and (IAE_RS09260 or IAE_RS11335)

93. 3-hydroxyacyl-CoA dehydratase (3-hydroxyhexadecanoyl-CoA) (ECOAH7), EC 4.2.1.17
   (S)-3-Hydroxyhexadecanoyl-CoA <-> H2O + trans-Hexadec-2-enoyl-CoA  (cytosol)
   Genes: IAE_RS11335 or IAE_RS09260

94. 3-hydroxyadipyl-CoA dehydrogenase (NADH) (HADPCOADH3), EC 1.1.1.35
   (3S)-3-Hydroxyadipyl-CoA + NAD+ -> H+ + NADH + 3-Oxoadipyl-CoA  (cytosol)
   Genes: (IAE_RS11335 or IAE_RS09260) and unknown gene

95. beta-ketoacyl-ACP synthase (KAS14), EC 2.3.1.41
   Acetyl-ACP + H+ + Malonyl-[acyl-carrier protein] -> acyl carrier protein + Acetoacetyl-ACP + CO2  (cytosol)
   Genes: (IAE_RS13740 and IAE_RS13760) or IAE_RS11255

96. 3-oxoacyl-[acyl-carrier-protein] reductase (n-C4:0) (3OAR40), EC 1.1.1.100
   Acetoacetyl-ACP + H+ + NADPH <-> (3R)-3-Hydroxyacyl-[acyl-carrier protein] + NADP+  (cytosol)
   Genes: IAE_RS13750

97. 3-hydroxyacyl-[acyl-carrier-protein] dehydratase (n-C4:0) (3HAD40), EC 4.2.1.59
   (3R)-3-Hydroxyacyl-[acyl-carrier protein] -> But-2-enoyl-[acyl-carrier protein] + H2O  (cytosol)

98. enoyl-[acyl-carrier-protein] reductase (NADH) (n-C4:0) (EAR40x), EC 1.3.1.9
   But-2-enoyl-[acyl-carrier protein] + H+ + NADH -> Butyryl-ACP (n-C4:0ACP) + NAD+  (cytosol)
   Genes: IAE_RS15280

99. 3-oxoacyl-[acyl-carrier-protein] synthase (n-C6:0) (3OAS60), EC 2.3.1.41
   Butyryl-ACP (n-C4:0ACP) + H+ + Malonyl-[acyl-carrier protein] -> 3-Oxohexanoyl-[acyl-carrier protein] + acyl carrier protein + CO2  (cytosol)
   Genes: (IAE_RS13760 and IAE_RS13740) or IAE_RS11255

100. 3-oxoacyl-[acyl-carrier-protein] reductase (n-C6:0) (3OAR60), EC 1.1.1.100
   3-Oxohexanoyl-[acyl-carrier protein] + H+ + NADPH <-> (R)-3-Hydroxyhexanoyl-[acyl-carrier protein] + NADP+  (cytosol)
   Genes: IAE_RS13750

101. 3-hydroxyacyl-[acyl-carrier-protein] dehydratase (n-C6:0) (3HAD60), EC 4.2.1.59
   (R)-3-Hydroxyhexanoyl-[acyl-carrier protein] -> H2O + trans-Hex-2-enoyl-[acyl-carrier protein]  (cytosol)

102. enoyl-[acyl-carrier-protein] reductase (NADH) (n-C6:0) (EAR60x), EC 1.3.1.9
   H+ + NADH + trans-Hex-2-enoyl-[acyl-carrier protein] -> Hexanoyl-ACP (n-C6:0ACP) + NAD+  (cytosol)
   Genes: IAE_RS15280

103. 3-oxoacyl-[acyl-carrier-protein] synthase (n-C8:0) (3OAS80), EC 2.3.1.41
   H+ + Hexanoyl-ACP (n-C6:0ACP) + Malonyl-[acyl-carrier protein] -> 3-Oxooctanoyl-[acyl-carrier protein] + acyl carrier protein + CO2  (cytosol)
   Genes: (IAE_RS13760 and IAE_RS13740) or IAE_RS11255

104. 3-oxoacyl-[acyl-carrier-protein] reductase (n-C8:0) (3OAR80), EC 1.1.1.100
   3-Oxooctanoyl-[acyl-carrier protein] + H+ + NADPH <-> (R)-3-Hydroxyoctanoyl-[acyl-carrier protein] + NADP+  (cytosol)
   Genes: IAE_RS13750

105. 3-hydroxyacyl-[acyl-carrier-protein] dehydratase (n-C8:0) (3HAD80), EC 4.2.1.59
   (R)-3-Hydroxyoctanoyl-[acyl-carrier protein] -> H2O + trans-Oct-2-enoyl-[acyl-carrier protein]  (cytosol)

106. enoyl-[acyl-carrier-protein] reductase (NADH) (n-C8:0) (EAR80x), EC 1.3.1.9
   H+ + NADH + trans-Oct-2-enoyl-[acyl-carrier protein] -> NAD+ + Octanoyl-ACP (n-C8:0ACP)  (cytosol)
   Genes: IAE_RS15280

107. 3-oxoacyl-[acyl-carrier-protein] synthase (n-C10:0) (3OAS100), EC 2.3.1.41
   H+ + Malonyl-[acyl-carrier protein] + Octanoyl-ACP (n-C8:0ACP) -> 3-Oxodecanoyl-[acyl-carrier protein] + acyl carrier protein + CO2  (cytosol)
   Genes: (IAE_RS13760 and IAE_RS13740) or IAE_RS11255

108. 3-oxoacyl-[acyl-carrier-protein] reductase (n-C10:0) (3OAR100), EC 1.1.1.100
   3-Oxodecanoyl-[acyl-carrier protein] + H+ + NADPH <-> (R)-3-Hydroxydecanoyl-[acyl-carrier protein] + NADP+  (cytosol)
   Genes: IAE_RS13750

109. 3-hydroxyacyl-[acyl-carrier-protein] dehydratase (n-C10:0) (3HAD100), EC 4.2.1.59
   (R)-3-Hydroxydecanoyl-[acyl-carrier protein] -> H2O + trans-Dec-2-enoyl-[acyl-carrier protein]  (cytosol)

110. enoyl-[acyl-carrier-protein] reductase (NADH) (n-C10:0) (EAR100x), EC 1.3.1.9
   H+ + NADH + trans-Dec-2-enoyl-[acyl-carrier protein] -> Decanoyl-ACP (n-C10:0ACP) + NAD+  (cytosol)
   Genes: IAE_RS15280

111. 3-oxoacyl-[acyl-carrier-protein] synthase (n-C12:0) (3OAS120), EC 2.3.1.41
   Decanoyl-ACP (n-C10:0ACP) + H+ + Malonyl-[acyl-carrier protein] -> 3-Oxododecanoyl-[acyl-carrier protein] + acyl carrier protein + CO2  (cytosol)
   Genes: (IAE_RS13740 and IAE_RS13760) or IAE_RS11255

112. 3-oxoacyl-[acyl-carrier-protein] reductase (n-C12:0) (3OAR120), EC 1.1.1.100
   3-Oxododecanoyl-[acyl-carrier protein] + H+ + NADPH <-> (R)-3-Hydroxydodecanoyl-[acyl-carrier protein] + NADP+  (cytosol)
   Genes: IAE_RS13750

113. 3-hydroxyacyl-[acyl-carrier-protein] dehydratase (n-C12:0) (3HAD120), EC 4.2.1.59
   (R)-3-Hydroxydodecanoyl-[acyl-carrier protein] -> H2O + trans-Dodec-2-enoyl-[acyl-carrier protein]  (cytosol)

114. enoyl-[acyl-carrier-protein] reductase (NADH) (n-C12:0) (EAR120x), EC 1.3.1.9
   H+ + NADH + trans-Dodec-2-enoyl-[acyl-carrier protein] -> Dodecanoyl-ACP (n-C12:0ACP) + NAD+  (cytosol)
   Genes: IAE_RS15280

115. 3-oxoacyl-[acyl-carrier-protein] synthase (n-C14:0) (3OAS140), EC 2.3.1.41
   Dodecanoyl-ACP (n-C12:0ACP) + H+ + Malonyl-[acyl-carrier protein] -> 3-Oxotetradecanoyl-[acyl-carrier protein] + acyl carrier protein + CO2  (cytosol)
   Genes: (IAE_RS13740 and IAE_RS13760) or IAE_RS11255

116. 3-oxoacyl-[acyl-carrier-protein] reductase (n-C14:0) (3OAR140), EC 1.1.1.100
   3-Oxotetradecanoyl-[acyl-carrier protein] + H+ + NADPH <-> (R)-3-Hydroxytetradecanoyl-[acyl-carrier protein] + NADP+  (cytosol)
   Genes: IAE_RS13750

117. 3-hydroxyacyl-[acyl-carrier-protein] dehydratase (n-C14:0) (3HAD140), EC 4.2.1.59
   (R)-3-Hydroxytetradecanoyl-[acyl-carrier protein] -> H2O + trans-Tetradec-2-enoyl-[acyl-carrier protein]  (cytosol)

118. enoyl-[acyl-carrier-protein] reductase (NADH) (n-C14:0) (EAR140x), EC 1.3.1.9
   H+ + NADH + trans-Tetradec-2-enoyl-[acyl-carrier protein] -> Myristoyl-ACP (n-C14:0ACP) + NAD+  (cytosol)
   Genes: IAE_RS15280

119. 3-oxoacyl-[acyl-carrier-protein] synthase (n-C16:0) (3OAS160), EC 2.3.1.41
   H+ + Malonyl-[acyl-carrier protein] + Myristoyl-ACP (n-C14:0ACP) -> 3-Oxohexadecanoyl-[acyl-carrier protein] + acyl carrier protein + CO2  (cytosol)
   Genes: (IAE_RS13760 and IAE_RS13740) or IAE_RS11255

120. 3-oxoacyl-[acyl-carrier-protein] reductase (n-C16:0) (3OAR160), EC 1.1.1.100
   3-Oxohexadecanoyl-[acyl-carrier protein] + H+ + NADPH <-> R-3-hydroxypalmitoyl-[acyl-carrier protein] + NADP+  (cytosol)
   Genes: IAE_RS13750

121. 3-hydroxyacyl-[acyl-carrier-protein] dehydratase (n-C16:0) (3HAD160), EC 4.2.1.59
   R-3-hydroxypalmitoyl-[acyl-carrier protein] -> H2O + trans-Hexadec-2-enoyl-[acyl-carrier protein]  (cytosol)

122. enoyl-[acyl-carrier-protein] reductase (NADH) (n-C16:0) (EAR160x), EC 1.3.1.9
   H+ + NADH + trans-Hexadec-2-enoyl-[acyl-carrier protein] -> NAD+ + Palmitoyl-ACP (n-C16:0ACP)  (cytosol)
   Genes: IAE_RS15280

123. 3-oxoacyl-[acyl-carrier-protein] synthase (n-C18:0) (3OAS180), EC 2.3.1.41
   H+ + Malonyl-[acyl-carrier protein] + Palmitoyl-ACP (n-C16:0ACP) -> 3-Oxooctadecanoyl-[acyl-carrier protein] + acyl carrier protein + CO2  (cytosol)
   Genes: IAE_RS13760 and IAE_RS13740

124. 3-oxoacyl-[acyl-carrier-protein] reductase (n-C18:0) (3OAR180), EC 1.1.1.100
   3-Oxooctadecanoyl-[acyl-carrier protein] + H+ + NADPH <-> (R)-3-Hydroxyoctadecanoyl-[acyl-carrier protein] + NADP+  (cytosol)
   Genes: IAE_RS13750

125. 3-hydroxyacyl-[acyl-carrier-protein] dehydratase (n-C18:0) (3HAD180), EC 4.2.1.59
   (R)-3-Hydroxyoctadecanoyl-[acyl-carrier protein] -> H2O + trans-octadec-2-enoyl-[acyl-carrier protein]  (cytosol)

126. enoyl-[acyl-carrier-protein] reductase (NADH) (n-C18:0) (EAR180x), EC 1.3.1.9
   H+ + NADH + trans-octadec-2-enoyl-[acyl-carrier protein] -> NAD+ + Octadecanoyl-ACP (n-C18:0ACP)  (cytosol)
   Genes: IAE_RS15280

Genes: IAE_RS13750, IAE_RS13760, IAE_RS13740, IAE_RS11255, IAE_RS15280, IAE_RS11335, IAE_RS09260, IAE_RS19895